One subsystem of Lactobacillus reuteri CF48-3A (opencobra/cobratoolbox), a genome-scale metabolic model of Limosilactobacillus reuteri CF48-3A: 3 reactions and 2 genes.

1. Acetylornithine deacetylase, reversible
   N(2)-acetyl-L-ornithine + Water ⇌ acetate + Ornithine  (cytosol)
   Genes: 525341.3.peg.520

2. ornithine carbamoyltransferase, EC 2.1.3.3
   Carbamoyl phosphate + Ornithine ⇌ L-citrulline + proton + hydrogenphosphate  (cytosol)
   Genes: 525341.3.peg.467

3. L-Glutamate 5-Semialdehyde Dehydratase (Spontaneous)
   L-Glutamate 5-semialdehyde → 1-Pyrroline-5-carboxylate + Water + proton  (cytosol)

Subsystem: Urea cycle